Organism: Homo sapiens
Category: Metabolic

Description
A triglyceride (TG, triacylglycerol, TAG, or triacylglyceride) is an ester derived from glycerol and three fatty acids. Triglycerides are the main constituents of body fat in humans and other animals, as well as vegetable fat. They are also present in the blood to enable the bidirectional transference of adipose fat and blood glucose from the liver, and are a major component of human skin oils. (Wikipedia) De novo biosynthesis of triglycerides is also known as the phosphatidic acid pathway, and it is mainly associated with the liver and adipose tissue. All membrane-localized enzymes are coloured dark green in the image. First, dihydroxyacetone phosphate (or glycerone phosphate) from glycolysis is used by the cytosolic enzyme glycerol-3-phosphate dehydrogenase [NAD(+)] to synthesize sn-glycerol 3-phosphate. Second, the mitochondrial outer membrane enzyme glycerol-3-phosphate acyltransferase esterifies an acyl-group to the sn-1 position of sn-glycerol 3-phosphate to form 1-acyl-sn-glycerol 3-phosphate (lysophosphatidic acid or LPA). The next three steps are localized to the endoplasmic reticulum membrane. The enzyme 1-acyl-sn-glycerol-3-phosphate acyltransferase converts LPA into phosphatidic acid (1,2-diacyl-sn-glycerol 3-phosphate) by esterifying an acyl-group to the sn-2 position of the glycerol backbone. Next, magnesium-dependent phosphatidate phosphatase catalyzes the conversion of phosphatidic acid into diacylglycerol. Last, the enzyme diacylglycerol O-acyltransferase synthesizes triacylglycerol from diacylglycerol and a fatty acyl-CoA.

Proteins
Glycerol-3-phosphate acyltransferase 1, mitochondrial (GPAM, Q9HCL2); Glycerol-3-phosphate dehydrogenase [NAD(+)], cytoplasmic (GPD1, P21695); 1-acyl-sn-glycerol-3-phosphate acyltransferase alpha (AGPAT1, Q99943); Diacylglycerol O-acyltransferase 1 (DGAT1, O75907); Phosphatidate phosphatase LPIN1 (LPIN1, Q14693)

Metabolites
Coenzyme A; DG(21:0/i-17:0/0:0); Dihydroxyacetone phosphate; Glycerol 3-phosphate; Heneicosanoyl-CoA; Hydrogen Ion; Isodocosanoyl-CoA; Isoheptadecanoyl-CoA; LPA(21:0/0:0); NAD; NADH; PA(21:0/i-17:0); Phosphate; TG(21:0/i-17:0/i-22:0); Water

Reactions and transport
1. NADH + Dihydroxyacetone phosphate + Hydrogen Ion => NAD + Glycerol 3-phosphate; catalysed by Glycerol-3-phosphate dehydrogenase [NAD(+)], cytoplasmic (GPD1)
2. Heneicosanoyl-CoA + Glycerol 3-phosphate => Coenzyme A + LPA(21:0/0:0); catalysed by Glycerol-3-phosphate acyltransferase 1, mitochondrial (GPAM)
3. LPA(21:0/0:0) + Isoheptadecanoyl-CoA => Coenzyme A + PA(21:0/i-17:0); catalysed by 1-acyl-sn-glycerol-3-phosphate acyltransferase alpha (AGPAT1)
4. Water + PA(21:0/i-17:0) => DG(21:0/i-17:0/0:0) + Phosphate; catalysed by Phosphatidate phosphatase LPIN1 (LPIN1)
5. DG(21:0/i-17:0/0:0) + Isodocosanoyl-CoA => Coenzyme A + TG(21:0/i-17:0/i-22:0); catalysed by Diacylglycerol O-acyltransferase 1 (DGAT1)

Linked pathways
Glycolysis via Dihydroxyacetone phosphate

References
PMID 18238778, PMID 21873652, PMID 16214399, PMID 8944226, PMID 24549054, PMID 7772607, PMID 14702039, PMID 17974005

Pathway: De Novo Triacylglycerol Biosynthesis TG(21:0/i-17:0/i-22:0) (SMP0035835, PW036737)